One subsystem of Lactobacillus crispatus strain UMNLC25 (Tjmoutinho/Lactobacillus), a genome-scale metabolic model of Lactobacillus crispatus: 3 reactions and 3 genes.
The model file names no subsystems; reactions are grouped by the subsystem or pathway that their identifiers have in BiGG, VMH, KEGG or MetaCyc, so a group may be only a fragment of its pathway.

1. L-cysteinylglycine dipeptidase, EC 3.4.11.1, 3.4.11.2, 3.4.11.23
   H2O + Cys-Gly <-> Glycine + L-Cysteine  (cytosol)
   Genes: 47770__SBML_DOTXSBML_DOT__peg_._291 or 47770__SBML_DOTXSBML_DOT__peg_._1512

2. glutathione gamma-glutamylaminopeptidase, EC 2.3.2.2, 3.4.19.13
   L-Glutamate + Cys-Gly -> H2O + GSH  (cytosol)

3. Thiosulfate:thiol sulfurtransferase, EC 2.8.1.3
   2 GSH + H2S2O3 <-> H+ + Sulfite + Oxidized glutathione + H2S  (cytosol)
   Genes: 47770__SBML_DOTXSBML_DOT__peg_._1975

Subsystem: Glutathione metabolism